Achromobacter xylosoxidans JMCD_G1434 (cristalzucsd/Achromobacter_xylosoxidans): Transport, Outer Membrane
Organism: Achromobacter xylosoxidans
27 reactions and 13 genes.
The model file names no subsystems; reactions are grouped by the subsystem or pathway that their identifiers have in BiGG, VMH, KEGG or MetaCyc, so a group may be only a fragment of its pathway.

reaction | equation | compartment | EC | gene rule | PMID
Inosine transport via diffusion (extracellular to periplasm) | Inosine [extracellular] ⇌ Inosine [periplasm] | several | - | fig|222.468.peg.3081 | -
Coprogen transport via ton system (extracellular) | H+ [periplasm] + Coprogen [extracellular] → H+ [cytoplasm] + Coprogen [periplasm] | several | - | fig|222.468.peg.6005 and fig|222.468.peg.7291 | -
Ferric-dicitrate transport via ton system (extracellular) | H+ [periplasm] + Fe(III)dicitrate [extracellular] → H+ [cytoplasm] + Fe(III)dicitrate [periplasm] | several | - | fig|222.468.peg.6005 | -
Fe-enterobactin transport via ton system (extracellular) | Fe-enterobactin [extracellular] + H+ [periplasm] → H+ [cytoplasm] + Fe-enterobactin [periplasm] | several | - | fig|222.468.peg.1916 and fig|222.468.peg.6005 and fig|222.468.peg.7291 | -
Fatty acid (dodecanoate) transport via facilitated irreversible diffusion (extracellular to periplasm) | Dodecanoate (n-C12:0) [extracellular] → Dodecanoate (n-C12:0) [periplasm] | several | - | fig|222.468.peg.2641 | -
Tetradecanoate transport via facilitated irreversible diffusion (extracellular to periplasm) | Tetradecanoate (n-C14:0) [extracellular] → Tetradecanoate (n-C14:0) [periplasm] | several | - | fig|222.468.peg.2641 | -
Hexadecanoate transport via facilitated irreversible diffusion (extracellular to periplasm) | Hexadecanoate (n-C16:0) [extracellular] → Hexadecanoate (n-C16:0) [periplasm] | several | - | fig|222.468.peg.2641 | -
Octadecanoate transport via facilitated irreversible diffusion (extracellular to periplasm) | Octadecanoate (n-C18:0) [extracellular] → Octadecanoate (n-C18:0) [periplasm] | several | - | fig|222.468.peg.2641 | -
Octadecenoate (n-C18:1) transport via facilitated irreversible diffusion (extracellular to periplasm) | Octadecenoate (n-C18:1) [extracellular] → Octadecenoate (n-C18:1) [periplasm] | several | - | fig|222.468.peg.2641 | -
Copper transport out via proton antiport | H+ [extracellular] + Cu+ [cytoplasm] → H+ [cytoplasm] + Cu+ [extracellular] | several | - | fig|222.468.peg.4692 and fig|222.468.peg.5331 and fig|222.468.peg.6633 | -
Tetradecenoate transport via facilitated irreversible diffusion (extracellular to periplasm) | Tetradecenoate (n-C14:1) [extracellular] → Tetradecenoate (n-C14:1) [periplasm] | several | - | fig|222.468.peg.2641 | -
Hexadecenoate transport via facilitated irreversible diffusion (extracellular to periplasm) | Hexadecenoate (n-C16:1) [extracellular] → Hexadecenoate (n-C16:1) [periplasm] | several | - | fig|222.468.peg.2641 | -
Ferric 2,3-dihydroxybenzoylserine transport via ton system (extracellular) | H+ [periplasm] + Ferric 2,3-dihydroxybenzoylserine [extracellular] → H+ [cytoplasm] + Ferric 2,3-dihydroxybenzoylserine [periplasm] | several | - | (fig|222.468.peg.6671 and fig|222.468.peg.7291) or (fig|222.468.peg.7291 and fig|222.468.peg.5483) | -
Chloramphenicol transport via TolC system | H+ [periplasm] + Chloramphenicol [periplasm] → H+ [cytoplasm] + Chloramphenicol [extracellular] | several | - | fig|222.468.peg.256 and fig|222.468.peg.5615 and fig|222.468.peg.257 | -
Fusidic acid transport via TolC system | Fusidic acid [periplasm] + H+ [periplasm] → H+ [cytoplasm] + Fusidic acid [extracellular] | several | - | fig|222.468.peg.256 and fig|222.468.peg.5615 and fig|222.468.peg.257 | -
Minocycline transport via TolC system | H+ [periplasm] + Minocycline [periplasm] → H+ [cytoplasm] + Minocycline [extracellular] | several | - | fig|222.468.peg.256 and fig|222.468.peg.5615 and fig|222.468.peg.257 | -
Doxorubicin transport via TolC system | H+ [periplasm] + Doxorubicin [periplasm] → H+ [cytoplasm] + Doxorubicin [extracellular] | several | - | fig|222.468.peg.256 and fig|222.468.peg.5615 and fig|222.468.peg.257 | -
Tetracycline transport via TolC system | H+ [periplasm] + Tetracycline [periplasm] → H+ [cytoplasm] + Tetracycline [extracellular] | several | - | fig|222.468.peg.256 and fig|222.468.peg.5615 and fig|222.468.peg.257 | -
Cob(1)alamin transport via ton system (extermal) | H+ [periplasm] + Cob(I)alamin [extracellular] → H+ [cytoplasm] + Cob(I)alamin [periplasm] | several | - | fig|222.468.peg.6005 and fig|222.468.peg.7291 | -
Cobinamide transport via ton system (extermal) | H+ [periplasm] + Cobinamide [extracellular] → H+ [cytoplasm] + Cobinamide [periplasm] | several | - | fig|222.468.peg.6005 and fig|222.468.peg.7291 | -
1-O-methyl-Beta-D-glucuronate via diffusion (extracellular) | 1-O-methyl-Beta-D-glucuronate [extracellular] ⇌ 1-O-methyl-Beta-D-glucuronate [periplasm] | several | - | - | -
Adenosylcobalimin transport via ton system (extermal) | Adenosylcobalamin [extracellular] + H+ [periplasm] → H+ [cytoplasm] + Adenosylcobalamin [periplasm] | several | - | fig|222.468.peg.6005 and fig|222.468.peg.7291 | -
Glucose transport via diffusion (extracellular to periplasm) | D-Glucose [extracellular] ⇌ D-Glucose [periplasm] | several | - | - | -
Rifampin transport via diffusion (extracellular to periplasm) | Rifampin [extracellular] ⇌ Rifampin [periplasm] | several | - | none (spontaneous) | -
Rifampin transport via TolC system | H+ [periplasm] + Rifampin [periplasm] → H+ [cytoplasm] + Rifampin [extracellular] | several | - | fig|222.468.peg.256 and fig|222.468.peg.5615 and fig|222.468.peg.257 | -
Novobiocin transport via TolC system | Novobiocin [periplasm] + H+ [periplasm] → Novobiocin [extracellular] + H+ [cytoplasm] | several | - | fig|222.468.peg.256 and fig|222.468.peg.5615 and fig|222.468.peg.257 | -
Novobiocin transport via diffusion (extracellular to periplasm) | Novobiocin [extracellular] ⇌ Novobiocin [periplasm] | several | - | none (spontaneous) | -

Genes: fig|222.468.peg.3081, fig|222.468.peg.6005, fig|222.468.peg.7291, fig|222.468.peg.1916, fig|222.468.peg.2641, fig|222.468.peg.4692, fig|222.468.peg.5331, fig|222.468.peg.6633, fig|222.468.peg.6671, fig|222.468.peg.5483, fig|222.468.peg.256, fig|222.468.peg.5615, fig|222.468.peg.257